Bifidobacterium shunt in Enterobacter hormaechei
Subsystem of Enterobacter-Hormaechei (paromita98/RECONSTRUCTION-OF-GENOME-SCALE-METABOLIC-MODEL), a genome-scale metabolic model of Enterobacter hormaechei. It holds 35 reactions and 19 genes.

1. ATP:D-glucose 6-phosphotransferase, EC 2.7.1.1, 2.7.1.2
   D-Glucose + ATP => H+ + ADP + D-glucose-6-phosphate  (cytosol)
   Genes: NZ_CP035385_1_3350915_3349953

2. D-glucose-6-phosphate aldose-ketose-isomerase, EC 5.3.1.9
   D-glucose-6-phosphate <=> D-fructose-6-phosphate  (cytosol)
   Genes: NZ_CP035385_1_297669_299312

3. D-Fructose 6-phosphate:D-glyceraldehyde-3-phosphate glycolaldehyde transferase, EC 2.2.1.1
   D-fructose-6-phosphate + Glyceraldehyde3-phosphate <=> D-Xylulose5-phosphate + D-Erythrose4-phosphate  (cytosol)
   Genes: NZ_CP035385_1_3388966_3390948 or NZ_CP035385_1_3865969_3863987

4. D-Ribulose-5-phosphate 3-epimerase, EC 5.1.3.1
   D-Ribulose5-phosphate <=> D-Xylulose5-phosphate  (cytosol)
   Genes: NZ_CP035385_1_4407878_4407213

5. D-Xylulose 5-phosphate D-glyceraldehyde-3-phosphate-lyase (adding phosphate; acetyl-phosphate-forming), EC 4.1.2.9
   Phosphate + D-Xylulose5-phosphate => H2O + Acetylphosphate + Glyceraldehyde3-phosphate  (cytosol)

6. D-Glyceraldehyde-3-phosphate:NAD+ oxidoreductase(phosphorylating), EC 1.2.1.12
   Phosphate + NAD + Glyceraldehyde3-phosphate <=> H+ + NADH + 1,3-Bisphospho-D-glycerate  (cytosol)
   Genes: NZ_CP035385_1_1894952_1893948 or NZ_CP035385_1_2761532_2762536 or NZ_CP035385_1_3863628_3862618

7. ATP:3-phospho-D-glycerate 1-phosphotransferase, EC 2.7.2.3
   3-Phosphoglycerate + ATP <=> ADP + 1,3-Bisphospho-D-glycerate  (cytosol)
   Genes: NZ_CP035385_1_3862559_3861402

8. Sedoheptulose-7-phosphate:D-glyceraldehyde-3-phosphate glycolaldehyde transferase, EC 2.2.1.1
   Glyceraldehyde3-phosphate + Sedoheptulose7-phosphate <=> ribose-5-phosphate + D-Xylulose5-phosphate  (cytosol)
   Genes: NZ_CP035385_1_3388966_3390948 or NZ_CP035385_1_3865969_3863987

9. D-ribose-5-phosphate aldose-ketose-isomerase, EC 5.3.1.6
   ribose-5-phosphate <=> D-Ribulose5-phosphate  (cytosol)
   Genes: NZ_CP035385_1_3856523_3855876

10. D-ribose-5-phosphate aldose-ketose-isomerase, EC 5.3.1.6
   alpha-D-Ribose 5-phosphate <=> D-Ribulose5-phosphate  (cytosol)
   Genes: NZ_CP035385_1_3856523_3855876

11. sedoheptulose-7-phosphate:D-glyceraldehyde-3-phosphate glycolaldehydetransferase, EC 2.2.1.1
   ribose-5-phosphate + Aminofructose 6-phosphate <=> Sedoheptulose7-phosphate + Iminoerythrose 4-phosphate  (cytosol)
   Genes: NZ_CP035385_1_3388966_3390948 or NZ_CP035385_1_3865969_3863987

12. sedoheptulose-7-phosphate:D-glyceraldehyde-3-phosphate glyceronetransferase, EC 2.2.1.2
   Glyceraldehyde3-phosphate + Sedoheptulose7-phosphate <=> D-fructose-6-phosphate + D-Erythrose4-phosphate  (cytosol)
   Genes: NZ_CP035385_1_3387993_3388940 or NZ_CP035385_1_648376_649326

13. beta-D-Glucose 6-phosphate ketol-isomerase, EC 5.3.1.9
   beta-D-Glucose 6-phosphate <=> D-fructose-6-phosphate  (cytosol)
   Genes: NZ_CP035385_1_297669_299312

14. beta-D-Fructose 6-phosphate:D-glyceraldehyde-3-phosphate glycolaldehyde transferase, EC 2.2.1.1
   Glyceraldehyde3-phosphate + 6-O-phosphonato-beta-D-fructofuranose <=> D-Xylulose5-phosphate + D-Erythrose4-phosphate  (cytosol)
   Genes: NZ_CP035385_1_3388966_3390948 or NZ_CP035385_1_3865969_3863987

15. D-xylulose-5-phosphate:thiamin diphosphate glycolaldehydetransferase, EC 2.2.1.1
   TPP + D-Xylulose5-phosphate <=> Glyceraldehyde3-phosphate + 2-(1,2-Dihydroxyethyl)-TPP  (cytosol)
   Genes: NZ_CP035385_1_3388966_3390948 or NZ_CP035385_1_3865969_3863987

16. Sedoheptulose-7-phosphate:D-glyceraldehyde-3-phosphate glycolaldehyde transferase, EC 2.2.1.1
   Glyceraldehyde3-phosphate + Sedoheptulose7-phosphate <=> D-Xylulose5-phosphate + alpha-D-Ribose 5-phosphate  (cytosol)
   Genes: NZ_CP035385_1_3388966_3390948 or NZ_CP035385_1_3865969_3863987

17. sedoheptulose-7-phosphate:D-glyceraldehyde-3-phosphate glycolaldehydetransferase, EC 2.2.1.1
   Aminofructose 6-phosphate + alpha-D-Ribose 5-phosphate <=> Sedoheptulose7-phosphate + Iminoerythrose 4-phosphate  (cytosol)
   Genes: NZ_CP035385_1_3388966_3390948 or NZ_CP035385_1_3865969_3863987

18. D-Sedoheptulose-7-phosphate:thiamin diphosphate glycolaldehydetransferase, EC 2.2.1.1
   TPP + Sedoheptulose7-phosphate <=> ribose-5-phosphate + 2-(1,2-Dihydroxyethyl)-TPP  (cytosol)
   Genes: NZ_CP035385_1_3388966_3390948 or NZ_CP035385_1_3865969_3863987

19. D-Sedoheptulose-7-phosphate:thiamin diphosphate glycolaldehydetransferase, EC 2.2.1.1
   TPP + Sedoheptulose7-phosphate <=> 2-(1,2-Dihydroxyethyl)-TPP + alpha-D-Ribose 5-phosphate  (cytosol)
   Genes: NZ_CP035385_1_3388966_3390948 or NZ_CP035385_1_3865969_3863987

20. ATP:acetate phosphotransferase, EC 2.7.2.15, 2.7.2.1
   ATP + Acetate <=> ADP + Acetylphosphate  (cytosol)
   Genes: NZ_CP035385_1_3296942_3298138 or NZ_CP035385_1_4178329_4177124

21. alpha-D-Glucose 6-phosphate ketol-isomerase, EC 5.3.1.9
   D-glucose-6-phosphate <=> beta-D-Glucose 6-phosphate  (cytosol)
   Genes: NZ_CP035385_1_297669_299312

22. 2-phospho-D-glycerate hydro-lyase (phosphoenolpyruvate-forming), EC 4.2.1.11
   2-Phospho-D-glycerate <=> H2O + Phosphoenolpyruvate  (cytosol)
   Genes: NZ_CP035385_1_3715642_3714347

23. ATP:pyruvate 2-O-phosphotransferase, EC 2.7.1.40
   H+ + ADP + Phosphoenolpyruvate => Pyruvate + ATP  (cytosol)
   Genes: NZ_CP035385_1_1999276_1997873 or NZ_CP035385_1_2841528_2843135

24. GTP:pyruvate 2-O-phosphotransferase, EC 2.7.1.40
   H+ + Phosphoenolpyruvate + GDP => Pyruvate + GTP  (cytosol)
   Genes: NZ_CP035385_1_1999276_1997873 or NZ_CP035385_1_2841528_2843135

25. CTP:pyruvate 2-O-phosphotransferase, EC 2.7.1.40
   H+ + Phosphoenolpyruvate + CDP => Pyruvate + CTP  (cytosol)
   Genes: NZ_CP035385_1_1999276_1997873 or NZ_CP035385_1_2841528_2843135

26. UTP:pyruvate 2-O-phosphotransferase, EC 2.7.1.40
   H+ + UDP + Phosphoenolpyruvate => Pyruvate + UTP  (cytosol)
   Genes: NZ_CP035385_1_1999276_1997873 or NZ_CP035385_1_2841528_2843135

27. ITP:pyruvate 2-O-phosphotransferase, EC 2.7.1.40
   H+ + Phosphoenolpyruvate + IDP => Pyruvate + ITP  (cytosol)
   Genes: NZ_CP035385_1_1999276_1997873 or NZ_CP035385_1_2841528_2843135

28. dATP:pyruvate 2-O-phosphotransferase, EC 2.7.1.40
   H+ + Phosphoenolpyruvate + dADP => Pyruvate + dATP  (cytosol)
   Genes: NZ_CP035385_1_1999276_1997873 or NZ_CP035385_1_2841528_2843135

29. dGTP:pyruvate 2-O-phosphotransferase, EC 2.7.1.40
   H+ + Phosphoenolpyruvate + dGDP => Pyruvate + dGTP  (cytosol)
   Genes: NZ_CP035385_1_1999276_1997873 or NZ_CP035385_1_2841528_2843135

30. NTP:pyruvate O2-phosphotransferase, EC 2.7.1.40
   H+ + Phosphoenolpyruvate + NDP => Pyruvate + NTP  (cytosol)
   Genes: NZ_CP035385_1_1999276_1997873 or NZ_CP035385_1_2841528_2843135

31. 2-Phospho-D-glycerate 2,3-phosphomutase, EC 5.4.2.12
   2-Phospho-D-glycerate <=> 3-Phosphoglycerate  (cytosol)
   Genes: NZ_CP035385_1_1351363_1350668 or NZ_CP035385_1_156367_154826

32. ATP:beta-D-glucose 6-phosphotransferase, EC 2.7.1.1, 2.7.1.2
   beta-D-Glucose + ATP => H+ + ADP + beta-D-Glucose 6-phosphate  (cytosol)
   Genes: NZ_CP035385_1_3350915_3349953

33. 3-Phospho-D-erythronate hydro-lyase, EC 4.2.1.11
   3-Phospho-D-erythronate <=> H2O + Phosphoenol-4-deoxy-3-tetrulosonate  (cytosol)
   Genes: NZ_CP035385_1_3715642_3714347

34. ATP:alpha-D-glucose 6-phosphotransferase, EC 2.7.1.1, 2.7.1.2
   ATP + ALPHA-D-GLUCOSE => H+ + ADP + 6-O-phosphonato-alpha-D-glucopyranose  (cytosol)
   Genes: NZ_CP035385_1_3350915_3349953

35. alpha-D-Glucose 6-phosphate ketol-isomerase, EC 5.3.1.9
   6-O-phosphonato-alpha-D-glucopyranose <=> 6-O-phosphonato-beta-D-fructofuranose  (cytosol)
   Genes: NZ_CP035385_1_297669_299312

Genes: NZ_CP035385_1_1999276_1997873, NZ_CP035385_1_2841528_2843135, NZ_CP035385_1_3350915_3349953, NZ_CP035385_1_3296942_3298138, NZ_CP035385_1_4178329_4177124, NZ_CP035385_1_3715642_3714347, NZ_CP035385_1_297669_299312, NZ_CP035385_1_3856523_3855876, NZ_CP035385_1_1894952_1893948, NZ_CP035385_1_2761532_2762536, NZ_CP035385_1_3863628_3862618, NZ_CP035385_1_3388966_3390948, NZ_CP035385_1_3865969_3863987, NZ_CP035385_1_3862559_3861402, NZ_CP035385_1_1351363_1350668, NZ_CP035385_1_156367_154826, NZ_CP035385_1_4407878_4407213, NZ_CP035385_1_3387993_3388940, NZ_CP035385_1_648376_649326